One subsystem of filtered-Reactions.tbl (DriesClose/Validation-PaRMMoSaHN), a genome-scale metabolic model of an organism or community that the file does not name: 20 reactions and 5 genes.

1. Ethanol:NAD+ oxidoreductase, EC 1.1.1.1
   NAD + Ethanol ⇌ H+ + NADH + Acetaldehyde  (cytosol)
   Genes: BCPNCO_19285 or BCPNCO_19935

2. Glycerol:NAD+ oxidoreductase, EC 1.1.1.1
   NAD + Glycerol ⇌ H+ + NADH + D-Glyceraldehyde  (cytosol)
   Genes: BCPNCO_19285 or BCPNCO_19935

3. Retinol:NAD+ oxidoreductase, EC 1.1.1.1
   NAD + Retinol ⇌ H+ + NADH + Retinal  (cytosol)
   Genes: BCPNCO_19285 or BCPNCO_19935

4. Propane-1,3-diol:NAD+ 1-oxidoreductase, EC 1.1.1.1
   H+ + NADH + Propanal ⇌ NAD + Optal  (cytosol)
   Genes: BCPNCO_19285 or BCPNCO_19415 or BCPNCO_19935

5. Phenylethylalcohol:NAD+ oxidoreductase, EC 1.1.1.1
   NAD + 2-phenylethanol ⇌ H+ + NADH + alpha-Tolualdehyde  (cytosol)
   Genes: BCPNCO_19285 or BCPNCO_19935

6. 4-Hydroxyphenylethanol:NAD+ oxidoreductase, EC 1.1.1.1
   NAD + Tyrosol ⇌ H+ + NADH + 4-Hydroxyphenylacetaldehyde  (cytosol)
   Genes: BCPNCO_19285 or BCPNCO_19935

7. rxn03282, EC 1.1.1.1
   NAD + 5beta-Cholestane-3alpha,7alpha,26-triol ⇌ H+ + NADH + 3alpha,7alpha-Dihydroxy-5beta-cholestan-26-al  (cytosol)
   Genes: BCPNCO_19285 or BCPNCO_19935

8. 3,4-Dihydroxyphenylethyleneglycol:NAD+ oxidoreductase, EC 1.1.1.1
   NAD + 3,4-Dihydroxyphenylethyleneglycol ⇌ H+ + NADH + 3,4-Dihydroxymandelaldehyde  (cytosol)
   Genes: BCPNCO_19285 or BCPNCO_19935

9. 3-Methylbutanol:NAD(P) oxidoreductase, EC 1.1.1.1
   NAD + Isoamyl alcohol ⇌ H+ + NADH + 3-Methylbutanal  (cytosol)
   Genes: BCPNCO_19285 or BCPNCO_19935

10. 1-hydroxymethylnaphthalene:NAD+ oxidoreductase, EC 1.1.1.1
   NAD + 1-Naphthalenemethanol ⇌ H+ + NADH + 1-Naphthaldehyde  (cytosol)
   Genes: BCPNCO_19285 or BCPNCO_19935

11. (2-naphthyl)methanol:NAD+ oxidoreductase, EC 1.1.1.1
   NAD + (2-Naphthyl)methanol ⇌ H+ + NADH + 2-Naphthaldehyde  (cytosol)
   Genes: BCPNCO_19285 or BCPNCO_19935

12. Trichloroethanol:NAD+ oxidoreductase, EC 1.1.1.1
   H+ + NADH + Chloral hydrate → H2O + NAD + Trichloroethanol  (cytosol)
   Genes: BCPNCO_19285 or BCPNCO_19935

13. alcophosphamide:NAD+ oxidoreductase, EC 1.1.1.1
   H+ + NADH + Aldophosphamide ⇌ NAD + Alcophosphamide  (cytosol)
   Genes: BCPNCO_19285 or BCPNCO_19935

14. 2-phenyl-1,3-propanediol monocarbamate:NAD+ oxidoreductase, EC 1.1.1.1
   NAD + 2-Phenyl-1,3-propanediol monocarbamate ⇌ H+ + NADH + 3-Carbamoyl-2-phenylpropionaldehyde  (cytosol)
   Genes: BCPNCO_19285 or BCPNCO_19935

15. 4-hydroxy-5-phenyltetrahydro-1,3-oxazin-2-one:NAD+ oxidoreductase, EC 1.1.1.1
   NAD + 4-Hydroxy-5-phenyltetrahydro-1,3-oxazin-2-one ⇌ H+ + NADH + 5-Phenyl-1,3-oxazinane-2,4-dione  (cytosol)
   Genes: BCPNCO_19285 or BCPNCO_19935

16. trans-3-Chloro-2-propene-1-ol:NAD+ oxidoreductase, EC 1.1.1.1
   NAD + trans-3-Chloro-2-propene-1-ol ⇌ H+ + NADH + 3-Chloroallyl aldehyde  (cytosol)
   Genes: BCPNCO_19285 or BCPNCO_19935

17. cis-3-Chloro-2-propene-1-ol:NAD+ oxidoreductase, EC 1.1.1.1
   NAD + cis-3-Chloro-2-propene-1-ol ⇌ H+ + NADH + cis-3-Chloroallyl aldehyde  (cytosol)
   Genes: BCPNCO_19285 or BCPNCO_19935

18. pyruvate ferredoxin oxidoreductase, EC 1.2.7.1, 1.2.7.2
   H+ + CO2 + Acetyl-CoA + 2 Reducedferredoxin ⇌ Pyruvate + CoA + 2 Oxidizedferredoxin  (cytosol)
   Genes: BCPNCO_11425 or BCPNCO_12770

19. PDH2, EC 1.2.7.1, 1.2.7.2
   2 H+ + Pyruvate + CoA + FMN → CO2 + Acetyl-CoA + FMNH2  (cytosol)
   Genes: BCPNCO_11425 or BCPNCO_12770

20. 2-oxobutanoate:ferredoxin 2-oxidoreductase (CoA-propionylating), EC 1.2.7.1, 1.2.7.2
   CoA + 2-Oxobutyrate + 2 Oxidizedferredoxin → H+ + CO2 + Propionyl-CoA + 2 Reducedferredoxin  (cytosol)
   Genes: BCPNCO_11425 or BCPNCO_12770

Subsystem: pyruvate fermentation to ethanol III